Pathway: beta-Lactam resistance - Mycobacterium tuberculosis variant africanum
KEGG pathway maf01501
Organism: Mycobacterium tuberculosis variant africanum (Prokaryotes > Bacteria > Actinomycetota > Mycobacterium)
Derived from the reference map by orthology, which does not show that the pathway is active here.
Class: Human Diseases > Drug resistance: antimicrobial

Interactions and regulation (reference wiring, genes placed by orthology):
- Key: -> activation, -| inhibition, => induced expression, =| repressed expression, --- binding, -+- dissociation, ..> indirect effect, -/- lost interaction, ... state change.
- blaC -| beta-Lactam antibiotics
- beta-Lactam antibiotics -| pbpB
- beta-Lactam antibiotics -> dppA group (dppA, dppB, dppC, dppD) (indirect effect)
- beta-Lactam antibiotics -> MAF_18670 [blaR1]
- MAF_18670 [blaR1] -| MAF_18680 [blaI]
- MAF_18680 [blaI] =| blaC
- dppA group -> lpqI (indirect effect)
- lpqI -| MAF_18680 [blaI] (indirect effect)

Genes:
- lpqI (MAF_02380): putative conserved lipoprotein LPQI [K01207; EC 3.2.1.52]
- dppA (MAF_36730): putative periplasmic dipeptide-binding lipoprotein DPPA [K15580]
- dppB (MAF_36720): putative dipeptide-transport integral membrane protein ABC transporter DPPB [K15581]
- dppC (MAF_36710): putative dipeptide-transport integral membrane protein ABC transporter DPPC [K15582]
- dppD (MAF_36700): putative dipeptide-transport ATP-binding protein ABC transporter DPPD [K10823, K15583]
- MAF_18670: conserved hypothetical transmembrane protein [K02172]
- MAF_18680: putative transcriptional regulatory protein [K02171]
- blaC (MAF_20830): class A beta-lactamase BLAC [K17836; EC 3.5.2.6]
- pbpB (MAF_21760): putative penicillin-binding membrane protein pbpB [K03587; EC 3.4.16.4]

Modules complete in this genome:
- beta-Lactam resistance, Bla system (M00627)
